Gut microbiome atlas model msp_0881: beta-Alanine metabolism
Organism: Haemophilus parainfluenzae (metagenomic species pangenome msp_0881)
3 reactions.
The model file names no subsystems; reactions are grouped by the subsystem or pathway that their identifiers have in BiGG, VMH, KEGG or MetaCyc, so a group may be only a fragment of its pathway.

1. beta-Aminopropion aldehyde:NAD+ oxidoreductase (rxn00653), EC 1.2.1.3
   H2O + NAD + 3-Aminopropanal => NADH + 2 H+ + beta-Alanine  (cytosol)

2. (R)-Pantoate:beta-alanine ligase (AMP-forming) (rxn01791), EC 6.3.2.1
   ATP + beta-Alanine + Pantoate => PPi + AMP + PAN  (cytosol)

3. Propanoyl-CoA:(acceptor) 2,3-oxidoreductase (rxn00673), EC 1.3.99.3
   Acrylyl-CoA + FADH2 => FAD + Propionyl-CoA  (cytosol)